Alanine, aspartate and glutamate metabolism in Lactiplantibacillus plantarum
Subsystem of Lactobacillus plantarum strain DietG20.1.2 (Tjmoutinho/Lactobacillus), a genome-scale metabolic model of Lactiplantibacillus plantarum. It holds 14 reactions and 21 genes.
The model file names no subsystems; reactions are grouped by the subsystem or pathway that their identifiers have in BiGG, VMH, KEGG or MetaCyc, so a group may be only a fragment of its pathway.

1. Succinate-semialdehyde:NADP+ oxidoreductase (rxn00509_c), EC 1.2.1.16, 1.2.1.79
   H2O + NADP + 4-Oxobutanoate => NADPH + Succinate + 2 H+  (cytosol)
   Genes: 1590_._612_._peg_._2664 or 1590_._612_._peg_._2665

2. N-Acetyl-L-aspartate amidohydrolase (rxn00345_c), EC 3.5.1.15
   H2O + N-Acetyl-L-aspartate <=> Acetate + L-Aspartate  (cytosol)
   Genes: 1590_._612_._peg_._2050

3. L-aspartate:L-glutamine amido-ligase (AMP-forming) (rxn00416_c), EC 6.3.5.4
   H2O + ATP + L-Aspartate + L-Glutamine => PPi + AMP + L-Glutamate + 2 H+ + L-Asparagine  (cytosol)
   Genes: 1590_._612_._peg_._2671 or 1590_._612_._peg_._2888

4. L-Glutamate:ammonia ligase (ADP-forming) (rxn00187_c), EC 6.3.1.2
   ATP + NH3 + L-Glutamate => ADP + Phosphate + L-Glutamine + H+  (cytosol)
   Genes: 1590_._612_._peg_._453

5. L-Glutamate:NADP+ oxidoreductase (deaminating) (rxn00184_c), EC 1.4.1.3, 1.4.1.4
   H2O + NADP + L-Glutamate <=> NADPH + NH3 + 2-Oxoglutarate + H+  (cytosol)
   Genes: 1590_._612_._peg_._524

6. L-Aspartate:2-oxoglutarate aminotransferase (rxn00260_c), EC 2.6.1.1
   2-Oxoglutarate + L-Aspartate <=> L-Glutamate + Oxaloacetate  (cytosol)
   Genes: 1590_._612_._peg_._2030 or 1590_._612_._peg_._2791 or 1590_._612_._peg_._2966 or 1590_._612_._peg_._2967 or 1590_._612_._peg_._304 or 1590_._612_._peg_._717 or 1590_._612_._peg_._719

7. L-glutamate 1-carboxy-lyase (4-aminobutanoate-forming) (rxn00194_c), EC 4.1.1.15
   L-Glutamate + H+ => CO2 + GABA  (cytosol)
   Genes: 1590_._612_._peg_._2424

8. L-Asparagine amidohydrolase (rxn00342_c), EC 3.5.1.1, 3.5.1.38
   H2O + L-Asparagine => NH3 + L-Aspartate  (cytosol)
   Genes: 1590_._612_._peg_._3016

9. L-Aspartate:ammonia ligase (AMP-forming) (rxn00340_c), EC 6.3.1.1, 6.3.5.4
   ATP + NH3 + L-Aspartate => PPi + AMP + 2 H+ + L-Asparagine  (cytosol)
   Genes: 1590_._612_._peg_._2868

10. L-Citrulline:L-aspartate ligase (AMP-forming) (rxn01434_c), EC 6.3.4.5
   ATP + L-Aspartate + Citrulline <=> PPi + AMP + 2 H+ + L-Argininosuccinate  (cytosol)
   Genes: 1590_._612_._peg_._2131

11. 2-(Nomega-L-arginino)succinate arginine-lyase (fumarate-forming) (rxn00802_c), EC 4.3.2.1
   L-Argininosuccinate <=> L-Arginine + Fumarate  (cytosol)
   Genes: 1590_._612_._peg_._2130

12. L-Aspartate ammonia-lyase (rxn00347_c), EC 3.5.1.38, 4.3.1.1
   L-Aspartate <=> NH3 + Fumarate  (cytosol)
   Genes: 1590_._612_._peg_._2346

13. Succinate-semialdehyde:NAD+ oxidoreductase (rxn00508_c), EC 1.2.1.16, 1.2.1.24
   H2O + NAD + 4-Oxobutanoate => NADH + Succinate + 2 H+  (cytosol)
   Genes: 1590_._612_._peg_._2664 or 1590_._612_._peg_._2665

14. Carbon-dioxide:ammonia ligase (ADP-forming,carbamate-phosphorylating) (rxn00113_c), EC 6.3.4.16, 6.3.4.16-
   H2O + 2 ATP + CO2 + NH3 <=> 2 ADP + Phosphate + 3 H+ + Carbamoylphosphate  (cytosol)
   Genes: 1590_._612_._peg_._1921

Genes: 1590_._612_._peg_._2664, 1590_._612_._peg_._2665, 1590_._612_._peg_._2671, 1590_._612_._peg_._2888, 1590_._612_._peg_._2130, 1590_._612_._peg_._2050, 1590_._612_._peg_._2868, 1590_._612_._peg_._453, 1590_._612_._peg_._1921, 1590_._612_._peg_._524, 1590_._612_._peg_._2030, 1590_._612_._peg_._2791, 1590_._612_._peg_._2966, 1590_._612_._peg_._2967, 1590_._612_._peg_._304, 1590_._612_._peg_._717, 1590_._612_._peg_._719, 1590_._612_._peg_._2424, 1590_._612_._peg_._2131, 1590_._612_._peg_._3016, 1590_._612_._peg_._2346